The Consensus Genome-Scale Metabolic Model of Yeast (hongzhonglu/digital_cell_course): Glycerolipid metabolism
Organism: Saccharomyces cerevisiae S288C
149 reactions and 22 genes.

- D-glyceraldehyde + H+ + NADPH → glycerol + NADP(+) in the cytoplasm. alcohol dehydrogenase (glycerol, NADP) (EC 1.1.1.-, 1.1.1.21), encoded by YPR1 or GRE3. PMID 12210903.
- ATP + glycerone → ADP + dihydroxyacetone phosphate + H+ in the cytoplasm. dihydroxyacetone kinase (EC 2.7.1.28, 2.7.1.29), encoded by DAK2 or DAK1.
- glycerol 3-phosphate + H2O → glycerol + phosphate in the cytoplasm. glycerol-3-phosphatase (EC 3.1.3.21), encoded by GPP2 or GPP1.
- 2 H+ + palmitoyl-CoA + glycerol 3-phosphate → CoA + 1-acyl-sn-glycerol 3-phosphate (16:0) in the endoplasmic reticulum membrane. glycerol-3-phosphate acyltransferase (16:0), ER membrane (EC 2.3.1.15, 2.3.1.42), encoded by SCT1 or GPT2. PMID 22345606. model.S(1281,1000) curated (PR #222)
- palmitoleoyl-CoA(4-) + 1-acyl-sn-glycerol 3-phosphate (16:0) → CoA + phosphatidate (1-16:0, 2-16:1) in the endoplasmic reticulum membrane. 1-acyl-sn-glycerol-3-phosphate acyltransferase (1-16:0, 2-16:1), ER membrane (EC 2.3.1.23, 2.3.1.51), encoded by ALE1. PMID 22345606.
- oleoyl-CoA + 1-acyl-sn-glycerol 3-phosphate (16:0) → CoA + phosphatidate (1-16:0, 2-18:1) in the endoplasmic reticulum membrane. 1-acyl-sn-glycerol-3-phosphate acyltransferase (1-16:0, 2-18:1), ER membrane (EC 2.3.1.23, 2.3.1.51), encoded by SLC1 or ALE1. PMID 22345606.
- 2 H+ + palmitoleoyl-CoA(4-) + glycerol 3-phosphate → CoA + 1-acyl-sn-glycerol 3-phosphate (16:1) in the endoplasmic reticulum membrane. glycerol-3-phosphate acyltransferase (16:1), ER membrane (EC 2.3.1.15, 2.3.1.42), encoded by SCT1 or GPT2. PMID 22345606. model.S(1281,1001) curated (PR #222)
- palmitoleoyl-CoA(4-) + 1-acyl-sn-glycerol 3-phosphate (16:1) → CoA + phosphatidate (1-16:1, 2-16:1) in the endoplasmic reticulum membrane. 1-acyl-sn-glycerol-3-phosphate acyltransferase (1-16:1, 2-16:1), ER membrane (EC 2.3.1.23, 2.3.1.51), encoded by ALE1. PMID 22345606.
- H2O + phosphatidate (1-16:1, 2-16:1) → 2 H+ + phosphate + diglyceride (1-16:1, 2-16:1) in the endoplasmic reticulum membrane. PA phosphatase (1-16:1, 2-16:1), ER membrane (EC 3.1.3.4), encoded by PAH1. PMID 22345606. model.S(1281,1038) curated (PR #222)
- palmitoyl-CoA + diglyceride (1-16:1, 2-16:1) → CoA + triglyceride (1-16:1, 2-16:1, 3-16:0) in the endoplasmic reticulum membrane. diacylglycerol acyltransferase (1-16:1, 2-16:1, 3-16:0), ER membrane (EC 2.3.1.20, 2.3.1.22, 2.3.1.26), encoded by ARE1 or ARE2 or DGA1. PMID 22345606.
- palmitoleoyl-CoA(4-) + diglyceride (1-16:1, 2-16:1) → CoA + triglyceride (1-16:1, 2-16:1, 3-16:1) in the endoplasmic reticulum membrane. diacylglycerol acyltransferase (1-16:1, 2-16:1, 3-16:1), ER membrane (EC 2.3.1.20, 2.3.1.22, 2.3.1.26), encoded by ARE1 or ARE2 or DGA1. PMID 22345606.
- diglyceride (1-16:1, 2-16:1) + phosphatidylethanolamine (1-18:1, 2-16:1) ⇌ triglyceride (1-16:1, 2-16:1, 3-16:1) + 1-acylglycerophosphoethanolamine (18:1) in the endoplasmic reticulum membrane. PE (1-18:1, 2-16:1) diacylglycerol (1-16:1, 2-16:1) acyltransferase, ER membrane (EC 2.3.1.158), encoded by LRO1. PMID 22345606.
- stearoyl-CoA + diglyceride (1-16:1, 2-16:1) → CoA + triglyceride (1-16:1, 2-16:1, 3-18:0) in the endoplasmic reticulum membrane. diacylglycerol acyltransferase (1-16:1, 2-16:1, 3-18:0), ER membrane (EC 2.3.1.20, 2.3.1.22, 2.3.1.26), encoded by ARE1 or ARE2 or DGA1. PMID 22345606.
- oleoyl-CoA + diglyceride (1-16:1, 2-16:1) → CoA + triglyceride (1-16:1, 2-16:1, 3-18:1) in the endoplasmic reticulum membrane. diacylglycerol acyltransferase (1-16:1, 2-16:1, 3-18:1), ER membrane (EC 2.3.1.20, 2.3.1.22, 2.3.1.26), encoded by ARE1 or ARE2 or DGA1. PMID 22345606.
- oleoyl-CoA + 1-acyl-sn-glycerol 3-phosphate (16:1) → CoA + phosphatidate (1-16:1, 2-18:1) in the endoplasmic reticulum membrane. 1-acyl-sn-glycerol-3-phosphate acyltransferase (1-16:1, 2-18:1), ER membrane (EC 2.3.1.23, 2.3.1.51), encoded by SLC1 or ALE1. PMID 22345606.
- 2 H+ + stearoyl-CoA + glycerol 3-phosphate → CoA + 1-acyl-sn-glycerol 3-phosphate (18:0) in the endoplasmic reticulum membrane. glycerol-3-phosphate acyltransferase (18:0), ER membrane (EC 2.3.1.15, 2.3.1.42), encoded by GPT2. PMID 22345606. model.S(1281,1002) curated (PR #222)
- palmitoleoyl-CoA(4-) + 1-acyl-sn-glycerol 3-phosphate (18:0) → CoA + phosphatidate (1-18:0, 2-16:1) in the endoplasmic reticulum membrane. 1-acyl-sn-glycerol-3-phosphate acyltransferase (1-18:0, 2-16:1), ER membrane (EC 2.3.1.23, 2.3.1.51), encoded by ALE1. PMID 22345606.
- oleoyl-CoA + 1-acyl-sn-glycerol 3-phosphate (18:0) → CoA + phosphatidate (1-18:0, 2-18:1) in the endoplasmic reticulum membrane. 1-acyl-sn-glycerol-3-phosphate acyltransferase (1-18:0, 2-18:1), ER membrane (EC 2.3.1.23, 2.3.1.51), encoded by SLC1 or ALE1. PMID 22345606.
- palmitoleoyl-CoA(4-) + 1-acyl-sn-glycerol 3-phosphate (18:1) → CoA + phosphatidate (1-18:1, 2-16:1) in the endoplasmic reticulum membrane. 1-acyl-sn-glycerol-3-phosphate acyltransferase (1-18:1, 2-16:1), ER membrane (EC 2.3.1.23, 2.3.1.51), encoded by ALE1. PMID 22345606.
- oleoyl-CoA + 1-acyl-sn-glycerol 3-phosphate (18:1) → CoA + phosphatidate (1-18:1, 2-18:1) in the endoplasmic reticulum membrane. 1-acyl-sn-glycerol-3-phosphate acyltransferase (1-18:1, 2-18:1), ER membrane (EC 2.3.1.23, 2.3.1.51), encoded by SLC1 or ALE1. PMID 22345606.
- H2O + phosphatidate (1-18:1, 2-18:1) → 2 H+ + phosphate + diglyceride (1-18:1, 2-18:1) in the endoplasmic reticulum membrane. PA phosphatase (1-18:1, 2-18:1), ER membrane (EC 3.1.3.4), encoded by PAH1. PMID 22345606. model.S(1281,1043) curated (PR #222)
- palmitoyl-CoA + diglyceride (1-18:1, 2-18:1) → CoA + triglyceride (1-18:1, 2-18:1, 3-16:0) in the endoplasmic reticulum membrane. diacylglycerol acyltransferase (1-18:1, 2-18:1, 3-16:0), ER membrane (EC 2.3.1.20, 2.3.1.22, 2.3.1.26), encoded by ARE1 or ARE2 or DGA1. PMID 22345606.
- palmitoleoyl-CoA(4-) + diglyceride (1-18:1, 2-18:1) → CoA + triglyceride (1-18:1, 2-18:1, 3-16:1) in the endoplasmic reticulum membrane. diacylglycerol acyltransferase (1-18:1, 2-18:1, 3-16:1), ER membrane (EC 2.3.1.20, 2.3.1.22, 2.3.1.26), encoded by ARE1 or ARE2 or DGA1. PMID 22345606.
- stearoyl-CoA + diglyceride (1-18:1, 2-18:1) → CoA + triglyceride (1-18:1, 2-18:1, 3-18:0) in the endoplasmic reticulum membrane. diacylglycerol acyltransferase (1-18:1, 2-18:1, 3-18:0), ER membrane (EC 2.3.1.20, 2.3.1.22, 2.3.1.26), encoded by ARE1 or ARE2 or DGA1. PMID 22345606.
- oleoyl-CoA + diglyceride (1-18:1, 2-18:1) → CoA + triglyceride (1-18:1, 2-18:1, 3-18:1) in the endoplasmic reticulum membrane. diacylglycerol acyltransferase (1-18:1, 2-18:1, 3-18:1), ER membrane (EC 2.3.1.20, 2.3.1.22, 2.3.1.26), encoded by ARE1 or ARE2 or DGA1. PMID 22345606.
- oleoyl-CoA + 1-acyl-sn-glycerol 3-phosphate (16:0) → CoA + phosphatidate (1-16:0, 2-18:1) in the lipid particle. 1-acyl-sn-glycerol-3-phosphate acyltransferase (1-16:0, 2-18:1), lipid particle (EC 2.3.1.51, 3.1.1.3), encoded by SLC1 or TGL4 or TGL5. PMID 22345606.
- oleoyl-CoA + 1-acyl-sn-glycerol 3-phosphate (16:1) → CoA + phosphatidate (1-16:1, 2-18:1) in the lipid particle. 1-acyl-sn-glycerol-3-phosphate acyltransferase (1-16:1, 2-18:1), lipid particle (EC 2.3.1.51, 3.1.1.3), encoded by SLC1 or TGL4 or TGL5. PMID 22345606.
- oleoyl-CoA + 1-acyl-sn-glycerol 3-phosphate (18:0) → CoA + phosphatidate (1-18:0, 2-18:1) in the lipid particle. 1-acyl-sn-glycerol-3-phosphate acyltransferase (1-18:0, 2-18:1), lipid particle (EC 2.3.1.51, 3.1.1.3), encoded by SLC1 or TGL4 or TGL5. PMID 22345606.
- oleoyl-CoA + 1-acyl-sn-glycerol 3-phosphate (18:1) → CoA + phosphatidate (1-18:1, 2-18:1) in the lipid particle. 1-acyl-sn-glycerol-3-phosphate acyltransferase (1-18:1, 2-18:1), lipid particle (EC 2.3.1.51, 3.1.1.3), encoded by SLC1 or TGL4 or TGL5. PMID 22345606.
- palmitoyl-CoA + diglyceride (1-16:0, 2-16:1) → CoA + triglyceride (1-16:0, 2-16:1, 3-16:0) in the endoplasmic reticulum membrane. diacylglycerol acyltransferase (1-16:0, 2-16:1, 3-16:0), ER membrane (EC 2.3.1.20, 2.3.1.22, 2.3.1.26), encoded by ARE1 or ARE2 or DGA1. PMID 22345606.
- palmitoyl-CoA + diglyceride (1-16:0, 2-18:1) → CoA + triglyceride (1-16:0, 2-18:1, 3-16:0) in the endoplasmic reticulum membrane. diacylglycerol acyltransferase (1-16:0, 2-18:1, 3-16:0), ER membrane (EC 2.3.1.20, 2.3.1.22, 2.3.1.26), encoded by ARE1 or ARE2 or DGA1. PMID 22345606.
- palmitoyl-CoA + diglyceride (1-16:1, 2-18:1) → CoA + triglyceride (1-16:1, 2-18:1, 3-16:0) in the endoplasmic reticulum membrane. diacylglycerol acyltransferase (1-16:1, 2-18:1, 3-16:0), ER membrane (EC 2.3.1.20, 2.3.1.22, 2.3.1.26), encoded by ARE1 or ARE2 or DGA1. PMID 22345606.
- palmitoyl-CoA + diglyceride (1-18:0, 2-16:1) → CoA + triglyceride (1-18:0, 2-16:1, 3-16:0) in the endoplasmic reticulum membrane. diacylglycerol acyltransferase (1-18:0, 2-16:1, 3-16:0), ER membrane (EC 2.3.1.20, 2.3.1.22, 2.3.1.26), encoded by ARE1 or ARE2 or DGA1. PMID 22345606.
- palmitoyl-CoA + diglyceride (1-18:0, 2-18:1) → CoA + triglyceride (1-18:0, 2-18:1, 3-16:0) in the endoplasmic reticulum membrane. diacylglycerol acyltransferase (1-18:0, 2-18:1, 3-16:0), ER membrane (EC 2.3.1.20, 2.3.1.22, 2.3.1.26), encoded by ARE1 or ARE2 or DGA1. PMID 22345606.
- palmitoyl-CoA + diglyceride (1-18:1, 2-16:1) → CoA + triglyceride (1-18:1, 2-16:1, 3-16:0) in the endoplasmic reticulum membrane. diacylglycerol acyltransferase (1-18:1, 2-16:1, 3-16:0), ER membrane (EC 2.3.1.20, 2.3.1.22, 2.3.1.26), encoded by ARE1 or ARE2 or DGA1. PMID 22345606.
- palmitoleoyl-CoA(4-) + diglyceride (1-16:0, 2-16:1) → CoA + triglyceride (1-16:0, 2-16:1, 3-16:1) in the endoplasmic reticulum membrane. diacylglycerol acyltransferase (1-16:0, 2-16:1, 3-16:1), ER membrane (EC 2.3.1.20, 2.3.1.22, 2.3.1.26), encoded by ARE1 or ARE2 or DGA1. PMID 22345606.
- palmitoleoyl-CoA(4-) + diglyceride (1-16:0, 2-18:1) → CoA + triglyceride (1-16:0, 2-18:1, 3-16:1) in the endoplasmic reticulum membrane. diacylglycerol acyltransferase (1-16:0, 2-18:1, 3-16:1), ER membrane (EC 2.3.1.20, 2.3.1.22, 2.3.1.26), encoded by ARE1 or ARE2 or DGA1. PMID 22345606.
- palmitoleoyl-CoA(4-) + diglyceride (1-16:1, 2-18:1) → CoA + triglyceride (1-16:1, 2-18:1, 3-16:1) in the endoplasmic reticulum membrane. diacylglycerol acyltransferase (1-16:1, 2-18:1, 3-16:1), ER membrane (EC 2.3.1.20, 2.3.1.22, 2.3.1.26), encoded by ARE1 or ARE2 or DGA1. PMID 22345606.
- palmitoleoyl-CoA(4-) + diglyceride (1-18:0, 2-16:1) → CoA + triglyceride (1-18:0, 2-16:1, 3-16:1) in the endoplasmic reticulum membrane. diacylglycerol acyltransferase (1-18:0, 2-16:1, 3-16:1), ER membrane (EC 2.3.1.20, 2.3.1.22, 2.3.1.26), encoded by ARE1 or ARE2 or DGA1. PMID 22345606.
- palmitoleoyl-CoA(4-) + diglyceride (1-18:0, 2-18:1) → CoA + triglyceride (1-18:0, 2-18:1, 3-16:1) in the endoplasmic reticulum membrane. diacylglycerol acyltransferase (1-18:0, 2-18:1, 3-16:1), ER membrane (EC 2.3.1.20, 2.3.1.22, 2.3.1.26), encoded by ARE1 or ARE2 or DGA1. PMID 22345606.
- palmitoleoyl-CoA(4-) + diglyceride (1-18:1, 2-16:1) → CoA + triglyceride (1-18:1, 2-16:1, 3-16:1) in the endoplasmic reticulum membrane. diacylglycerol acyltransferase (1-18:1, 2-16:1, 3-16:1), ER membrane (EC 2.3.1.20, 2.3.1.22, 2.3.1.26), encoded by ARE1 or ARE2 or DGA1. PMID 22345606.
- stearoyl-CoA + diglyceride (1-16:0, 2-16:1) → CoA + triglyceride (1-16:0, 2-16:1, 3-18:0) in the endoplasmic reticulum membrane. diacylglycerol acyltransferase (1-16:0, 2-16:1, 3-18:0), ER membrane (EC 2.3.1.20, 2.3.1.22, 2.3.1.26), encoded by ARE1 or ARE2 or DGA1. PMID 22345606.
- stearoyl-CoA + diglyceride (1-16:0, 2-18:1) → CoA + triglyceride (1-16:0, 2-18:1, 3-18:0) in the endoplasmic reticulum membrane. diacylglycerol acyltransferase (1-16:0, 2-18:1, 3-18:0), ER membrane (EC 2.3.1.20, 2.3.1.22, 2.3.1.26), encoded by ARE1 or ARE2 or DGA1. PMID 22345606.
- stearoyl-CoA + diglyceride (1-16:1, 2-18:1) → CoA + triglyceride (1-16:1, 2-18:1, 3-18:0) in the endoplasmic reticulum membrane. diacylglycerol acyltransferase (1-16:1, 2-18:1, 3-18:0), ER membrane (EC 2.3.1.20, 2.3.1.22, 2.3.1.26), encoded by ARE1 or ARE2 or DGA1. PMID 22345606.
- stearoyl-CoA + diglyceride (1-18:0, 2-16:1) → CoA + triglyceride (1-18:0, 2-16:1, 3-18:0) in the endoplasmic reticulum membrane. diacylglycerol acyltransferase (1-18:0, 2-16:1, 3-18:0), ER membrane (EC 2.3.1.20, 2.3.1.22, 2.3.1.26), encoded by ARE1 or ARE2 or DGA1. PMID 22345606.
- stearoyl-CoA + diglyceride (1-18:0, 2-18:1) → CoA + triglyceride (1-18:0, 2-18:1, 3-18:0) in the endoplasmic reticulum membrane. diacylglycerol acyltransferase (1-18:0, 2-18:1, 3-18:0), ER membrane (EC 2.3.1.20, 2.3.1.22, 2.3.1.26), encoded by ARE1 or ARE2 or DGA1. PMID 22345606.
- stearoyl-CoA + diglyceride (1-18:1, 2-16:1) → CoA + triglyceride (1-18:1, 2-16:1, 3-18:0) in the endoplasmic reticulum membrane. diacylglycerol acyltransferase (1-18:1, 2-16:1, 3-18:0), ER membrane (EC 2.3.1.20, 2.3.1.22, 2.3.1.26), encoded by ARE1 or ARE2 or DGA1. PMID 22345606.
- oleoyl-CoA + diglyceride (1-16:0, 2-16:1) → CoA + triglyceride (1-16:0, 2-16:1, 3-18:1) in the endoplasmic reticulum membrane. diacylglycerol acyltransferase (1-16:0, 2-16:1, 3-18:1), ER membrane (EC 2.3.1.20, 2.3.1.22, 2.3.1.26), encoded by ARE1 or ARE2 or DGA1. PMID 22345606.
- diglyceride (1-16:0, 2-16:1) + phosphatidylcholine (1-18:1, 2-18:1) ⇌ triglyceride (1-16:0, 2-16:1, 3-18:1) + 1-acylglycerophosphocholine (18:1) in the endoplasmic reticulum membrane. PC (1-18:1, 2-18:1) diacylglycerol (1-16:0, 2-16:1) acyltransferase, ER membrane (EC 2.3.1.158), encoded by LRO1. PMID 22345606.
- oleoyl-CoA + diglyceride (1-16:0, 2-18:1) → CoA + triglyceride (1-16:0, 2-18:1, 3-18:1) in the endoplasmic reticulum membrane. diacylglycerol acyltransferase (1-16:0, 2-18:1, 3-18:1), ER membrane (EC 2.3.1.20, 2.3.1.22, 2.3.1.26), encoded by ARE1 or ARE2 or DGA1. PMID 22345606.
- oleoyl-CoA + diglyceride (1-16:1, 2-18:1) → CoA + triglyceride (1-16:1, 2-18:1, 3-18:1) in the endoplasmic reticulum membrane. diacylglycerol acyltransferase (1-16:1, 2-18:1, 3-18:1), ER membrane (EC 2.3.1.20, 2.3.1.22, 2.3.1.26), encoded by ARE1 or ARE2 or DGA1. PMID 22345606.
- oleoyl-CoA + diglyceride (1-18:0, 2-16:1) → CoA + triglyceride (1-18:0, 2-16:1, 3-18:1) in the endoplasmic reticulum membrane. diacylglycerol acyltransferase (1-18:0, 2-16:1, 3-18:1), ER membrane (EC 2.3.1.20, 2.3.1.22, 2.3.1.26), encoded by ARE1 or ARE2 or DGA1. PMID 22345606.
- oleoyl-CoA + diglyceride (1-18:0, 2-18:1) → CoA + triglyceride (1-18:0, 2-18:1, 3-18:1) in the endoplasmic reticulum membrane. diacylglycerol acyltransferase (1-18:0, 2-18:1, 3-18:1), ER membrane (EC 2.3.1.20, 2.3.1.22, 2.3.1.26), encoded by ARE1 or ARE2 or DGA1. PMID 22345606.
- oleoyl-CoA + diglyceride (1-18:1, 2-16:1) → CoA + triglyceride (1-18:1, 2-16:1, 3-18:1) in the endoplasmic reticulum membrane. diacylglycerol acyltransferase (1-18:1, 2-16:1, 3-18:1), ER membrane (EC 2.3.1.20, 2.3.1.22, 2.3.1.26), encoded by ARE1 or ARE2 or DGA1. PMID 22345606.
- oleoyl-CoA + 1-acylglycerophosphoethanolamine (16:0) → CoA + phosphatidylethanolamine (1-16:0, 2-18:1) in the lipid particle. lysoPE (1-16:0) oleoyl-CoA acyltransferase, lipid particle (EC 3.1.1.3), encoded by TGL3. PMID 20016004.
- oleoyl-CoA + 1-acylglycerophosphoethanolamine (16:1) → CoA + phosphatidylethanolamine (1-16:1, 2-18:1) in the lipid particle. lysoPE (1-16:1) oleoyl-CoA acyltransferase, lipid particle (EC 3.1.1.3), encoded by TGL3. PMID 20016004.
- oleoyl-CoA + 1-acylglycerophosphoethanolamine (18:0) → CoA + phosphatidylethanolamine (1-18:0, 2-18:1) in the lipid particle. lysoPE (1-18:0) oleoyl-CoA acyltransferase, lipid particle (EC 3.1.1.3), encoded by TGL3. PMID 20016004.
- oleoyl-CoA + 1-acylglycerophosphoethanolamine (18:1) → CoA + phosphatidylethanolamine (1-18:1, 2-18:1) in the lipid particle. lysoPE (1-18:1) oleoyl-CoA acyltransferase, lipid particle (EC 3.1.1.3), encoded by TGL3. PMID 20016004.
- phosphatidate (1-16:0, 2-16:1) + H+ + ATP ⇌ ADP + 1,2-diacylglycerol 3-diphosphate (1-16:0, 2-16:1) in the Golgi membrane. PA kinase (1-16:0, 2-16:1), Golgi membrane, no gene assigned. model.S(1640,2934) curated (PR #222)
- phosphatidate (1-16:1, 2-16:1) + H+ + ATP ⇌ ADP + 1,2-diacylglycerol 3-diphosphate (1-16:1, 2-16:1) in the Golgi membrane. PA kinase (1-16:1, 2-16:1), Golgi membrane, no gene assigned. model.S(1640,2935) curated (PR #222)
- phosphatidate (1-18:0, 2-16:1) + H+ + ATP ⇌ ADP + 1,2-diacylglycerol 3-diphosphate (1-18:0, 2-16:1) in the Golgi membrane. PA kinase (1-18:0, 2-16:1), Golgi membrane, no gene assigned. model.S(1640,2936) curated (PR #222)
- phosphatidate (1-18:1, 2-16:1) + H+ + ATP ⇌ ADP + 1,2-diacylglycerol 3-diphosphate (1-18:1, 2-16:1) in the Golgi membrane. PA kinase (1-18:1, 2-16:1), Golgi membrane, no gene assigned. model.S(1640,2937) curated (PR #222)
- phosphatidate (1-16:0, 2-18:1) + H+ + ATP ⇌ ADP + 1,2-diacylglycerol 3-diphosphate (1-16:0, 2-18:1) in the Golgi membrane. PA kinase (1-16:0, 2-18:1), Golgi membrane, no gene assigned. model.S(1640,2938) curated (PR #222)
- phosphatidate (1-16:1, 2-18:1) + H+ + ATP ⇌ ADP + 1,2-diacylglycerol 3-diphosphate (1-16:1, 2-18:1) in the Golgi membrane. PA kinase (1-16:1, 2-18:1), Golgi membrane, no gene assigned. model.S(1640,2939) curated (PR #222)
- phosphatidate (1-18:0, 2-18:1) + H+ + ATP ⇌ ADP + 1,2-diacylglycerol 3-diphosphate (1-18:0, 2-18:1) in the Golgi membrane. PA kinase (1-18:0, 2-18:1), Golgi membrane, no gene assigned. model.S(1640,2940) curated (PR #222)
- phosphatidate (1-18:1, 2-18:1) + H+ + ATP ⇌ ADP + 1,2-diacylglycerol 3-diphosphate (1-18:1, 2-18:1) in the Golgi membrane. PA kinase (1-18:1, 2-18:1), Golgi membrane, no gene assigned. model.S(1640,2941) curated (PR #222)
- phosphatidate (1-16:0, 2-16:1) + H+ + ATP ⇌ ADP + 1,2-diacylglycerol 3-diphosphate (1-16:0, 2-16:1) in the vacuolar membrane. PA kinase (1-16:0, 2-16:1), vacuolar membrane, no gene assigned. model.S(1658,2942) curated (PR #222)
- phosphatidate (1-16:1, 2-16:1) + H+ + ATP ⇌ ADP + 1,2-diacylglycerol 3-diphosphate (1-16:1, 2-16:1) in the vacuolar membrane. PA kinase (1-16:1, 2-16:1), vacuolar membrane, no gene assigned. model.S(1658,2943) curated (PR #222)
- phosphatidate (1-18:0, 2-16:1) + H+ + ATP ⇌ ADP + 1,2-diacylglycerol 3-diphosphate (1-18:0, 2-16:1) in the vacuolar membrane. PA kinase (1-18:0, 2-16:1), vacuolar membrane, no gene assigned. model.S(1658,2944) curated (PR #222)
- phosphatidate (1-18:1, 2-16:1) + H+ + ATP ⇌ ADP + 1,2-diacylglycerol 3-diphosphate (1-18:1, 2-16:1) in the vacuolar membrane. PA kinase (1-18:1, 2-16:1), vacuolar membrane, no gene assigned. model.S(1658,2945) curated (PR #222)
- phosphatidate (1-16:0, 2-18:1) + H+ + ATP ⇌ ADP + 1,2-diacylglycerol 3-diphosphate (1-16:0, 2-18:1) in the vacuolar membrane. PA kinase (1-16:0, 2-18:1), vacuolar membrane, no gene assigned. model.S(1658,2946) curated (PR #222)
- phosphatidate (1-16:1, 2-18:1) + H+ + ATP ⇌ ADP + 1,2-diacylglycerol 3-diphosphate (1-16:1, 2-18:1) in the vacuolar membrane. PA kinase (1-16:1, 2-18:1), vacuolar membrane, no gene assigned. model.S(1658,2947) curated (PR #222)
- phosphatidate (1-18:0, 2-18:1) + H+ + ATP ⇌ ADP + 1,2-diacylglycerol 3-diphosphate (1-18:0, 2-18:1) in the vacuolar membrane. PA kinase (1-18:0, 2-18:1), vacuolar membrane, no gene assigned. model.S(1658,2948) curated (PR #222)
- phosphatidate (1-18:1, 2-18:1) + H+ + ATP ⇌ ADP + 1,2-diacylglycerol 3-diphosphate (1-18:1, 2-18:1) in the vacuolar membrane. PA kinase (1-18:1, 2-18:1), vacuolar membrane, no gene assigned. model.S(1658,2949) curated (PR #222)
- Acyl-CoA + 1-acyl-sn-glycerol 3-phosphate ⇌ CoA + 1,2-diacyl-sn-glycerol 3-phosphate in the endoplasmic reticulum. acyl-CoA:sn-glycerol-3-phosphate 1-O-acyltransferase (EC 2.3.1.51), encoded by ICT1 or LOA1. added after new annotation (PR #142)
- H2O + glycerol 2-phosphate(2-) → glycerol + phosphate in the cytoplasm. Glycerol-2-phosphate phosphohydrolase (EC 3.1.3.19), no gene assigned. added after the Biolog update (PR #149); rhea:13105;glycerol 2-phosphate(2-)_P Source
- H2O + glycerol 1-phosphate → glycerol + phosphate in the cytoplasm. glycerol-1-phosphate phosphohydrolase, encoded by GPP1 or GPP2. added after the Biolog update (PR #149); glycerol 1-phosphate_P Source
- palmitoyl-CoA + diglyceride (1-16:0, 2-16:1) → CoA + triglyceride (1-16:0, 2-16:1, 3-16:0) in the lipid particle. diacylglycerol acyltransferase (1-16:0, 2-16:1, 3-16:0), lipid particle (EC 2.3.1.20, 2.3.1.22), encoded by DGA1. PMID 22345606.
- triglyceride (1-16:0, 2-16:1, 3-16:0) + H2O → H+ + palmitate + diglyceride (1-16:0, 2-16:1) in the lipid particle. TAG lipase (1-16:0, 2-16:1, 3-16:0), lipid particle (EC 3.1.1.-, 3.1.1.3), encoded by LDH1 or TGL4 or TGL3 or TGL5 or ATG15. PMID 22345606.
- palmitoleoyl-CoA(4-) + diglyceride (1-16:0, 2-16:1) → CoA + triglyceride (1-16:0, 2-16:1, 3-16:1) in the lipid particle. diacylglycerol acyltransferase (1-16:0, 2-16:1, 3-16:1), lipid particle (EC 2.3.1.20, 2.3.1.22), encoded by DGA1. PMID 22345606.
- triglyceride (1-16:0, 2-16:1, 3-16:1) + H2O → H+ + palmitoleate + diglyceride (1-16:0, 2-16:1) in the lipid particle. TAG lipase (1-16:0, 2-16:1, 3-16:1), lipid particle (EC 3.1.1.-, 3.1.1.3), encoded by LDH1 or TGL4 or TGL3 or TGL5. PMID 22345606.
- stearoyl-CoA + diglyceride (1-16:0, 2-16:1) → CoA + triglyceride (1-16:0, 2-16:1, 3-18:0) in the lipid particle. diacylglycerol acyltransferase (1-16:0, 2-16:1, 3-18:0), lipid particle (EC 2.3.1.20, 2.3.1.22), encoded by DGA1. PMID 22345606.
- triglyceride (1-16:0, 2-16:1, 3-18:0) + H2O → H+ + stearate + diglyceride (1-16:0, 2-16:1) in the lipid particle. TAG lipase (1-16:0, 2-16:1, 3-18:0), lipid particle (EC 3.1.1.-, 3.1.1.3), encoded by LDH1 or TGL4 or TGL3 or TGL5. PMID 22345606.
- oleoyl-CoA + diglyceride (1-16:0, 2-16:1) → CoA + triglyceride (1-16:0, 2-16:1, 3-18:1) in the lipid particle. diacylglycerol acyltransferase (1-16:0, 2-16:1, 3-18:1), lipid particle (EC 2.3.1.20, 2.3.1.22), encoded by DGA1. PMID 22345606.
- triglyceride (1-16:0, 2-16:1, 3-18:1) + H2O → H+ + oleate + diglyceride (1-16:0, 2-16:1) in the lipid particle. TAG lipase (1-16:0, 2-16:1, 3-18:1), lipid particle (EC 3.1.1.-, 3.1.1.3), encoded by LDH1 or TGL4 or TGL3 or TGL5. PMID 22345606.
- diglyceride (1-16:0, 2-16:1) + H2O → H+ + palmitoleate + 1-monoglyceride (16:0) in the lipid particle. DAG lipase (1-16:0, 2-16:1), lipid particle (EC 3.1.1.3), encoded by TGL3. PMID 22345606.
- palmitoyl-CoA + diglyceride (1-16:0, 2-18:1) → CoA + triglyceride (1-16:0, 2-18:1, 3-16:0) in the lipid particle. diacylglycerol acyltransferase (1-16:0, 2-18:1, 3-16:0), lipid particle (EC 2.3.1.20, 2.3.1.22), encoded by DGA1. PMID 22345606.
- triglyceride (1-16:0, 2-18:1, 3-16:0) + H2O → H+ + palmitate + diglyceride (1-16:0, 2-18:1) in the lipid particle. TAG lipase (1-16:0, 2-18:1, 3-16:0), lipid particle (EC 3.1.1.-, 3.1.1.3), encoded by LDH1 or TGL4 or TGL3 or TGL5. PMID 22345606.
- palmitoleoyl-CoA(4-) + diglyceride (1-16:0, 2-18:1) → CoA + triglyceride (1-16:0, 2-18:1, 3-16:1) in the lipid particle. diacylglycerol acyltransferase (1-16:0, 2-18:1, 3-16:1), lipid particle (EC 2.3.1.20, 2.3.1.22), encoded by DGA1. PMID 22345606.
- triglyceride (1-16:0, 2-18:1, 3-16:1) + H2O → H+ + palmitoleate + diglyceride (1-16:0, 2-18:1) in the lipid particle. TAG lipase (1-16:0, 2-18:1, 3-16:1), lipid particle (EC 3.1.1.-, 3.1.1.3), encoded by LDH1 or TGL4 or TGL3 or TGL5. PMID 22345606.
- stearoyl-CoA + diglyceride (1-16:0, 2-18:1) → CoA + triglyceride (1-16:0, 2-18:1, 3-18:0) in the lipid particle. diacylglycerol acyltransferase (1-16:0, 2-18:1, 3-18:0), lipid particle (EC 2.3.1.20, 2.3.1.22), encoded by DGA1. PMID 22345606.
- triglyceride (1-16:0, 2-18:1, 3-18:0) + H2O → H+ + stearate + diglyceride (1-16:0, 2-18:1) in the lipid particle. TAG lipase (1-16:0, 2-18:1, 3-18:0), lipid particle (EC 3.1.1.-, 3.1.1.3), encoded by LDH1 or TGL4 or TGL3 or TGL5. PMID 22345606.
- oleoyl-CoA + diglyceride (1-16:0, 2-18:1) → CoA + triglyceride (1-16:0, 2-18:1, 3-18:1) in the lipid particle. diacylglycerol acyltransferase (1-16:0, 2-18:1, 3-18:1), lipid particle (EC 2.3.1.20, 2.3.1.22), encoded by DGA1. PMID 22345606.
- triglyceride (1-16:0, 2-18:1, 3-18:1) + H2O → H+ + oleate + diglyceride (1-16:0, 2-18:1) in the lipid particle. TAG lipase (1-16:0, 2-18:1, 3-18:1), lipid particle (EC 3.1.1.-, 3.1.1.3), encoded by LDH1 or TGL4 or TGL3 or TGL5. PMID 22345606.
- diglyceride (1-16:0, 2-18:1) + H2O → H+ + oleate + 1-monoglyceride (16:0) in the lipid particle. DAG lipase (1-16:0, 2-18:1), lipid particle (EC 3.1.1.3), encoded by TGL3. PMID 22345606.
- palmitoyl-CoA + diglyceride (1-16:1, 2-16:1) → CoA + triglyceride (1-16:1, 2-16:1, 3-16:0) in the lipid particle. diacylglycerol acyltransferase (1-16:1, 2-16:1, 3-16:0), lipid particle (EC 2.3.1.20, 2.3.1.22), encoded by DGA1. PMID 22345606.
- triglyceride (1-16:1, 2-16:1, 3-16:0) + H2O → H+ + palmitate + diglyceride (1-16:1, 2-16:1) in the lipid particle. TAG lipase (1-16:1, 2-16:1, 3-16:0), lipid particle (EC 3.1.1.-, 3.1.1.3), encoded by LDH1 or TGL4 or TGL3 or TGL5. PMID 22345606.
- palmitoleoyl-CoA(4-) + diglyceride (1-16:1, 2-16:1) → CoA + triglyceride (1-16:1, 2-16:1, 3-16:1) in the lipid particle. diacylglycerol acyltransferase (1-16:1, 2-16:1, 3-16:1), lipid particle (EC 2.3.1.20, 2.3.1.22), encoded by DGA1. PMID 22345606.
- triglyceride (1-16:1, 2-16:1, 3-16:1) + H2O → H+ + palmitoleate + diglyceride (1-16:1, 2-16:1) in the lipid particle. TAG lipase (1-16:1, 2-16:1, 3-16:1), lipid particle (EC 3.1.1.-, 3.1.1.3), encoded by LDH1 or TGL4 or TGL3 or TGL5. PMID 22345606.
- stearoyl-CoA + diglyceride (1-16:1, 2-16:1) → CoA + triglyceride (1-16:1, 2-16:1, 3-18:0) in the lipid particle. diacylglycerol acyltransferase (1-16:1, 2-16:1, 3-18:0), lipid particle (EC 2.3.1.20, 2.3.1.22), encoded by DGA1. PMID 22345606.
- triglyceride (1-16:1, 2-16:1, 3-18:0) + H2O → H+ + stearate + diglyceride (1-16:1, 2-16:1) in the lipid particle. TAG lipase (1-16:1, 2-16:1, 3-18:0), lipid particle (EC 3.1.1.-, 3.1.1.3), encoded by LDH1 or TGL4 or TGL3 or TGL5. PMID 22345606.
- oleoyl-CoA + diglyceride (1-16:1, 2-16:1) → CoA + triglyceride (1-16:1, 2-16:1, 3-18:1) in the lipid particle. diacylglycerol acyltransferase (1-16:1, 2-16:1, 3-18:1), lipid particle (EC 2.3.1.20, 2.3.1.22), encoded by DGA1. PMID 22345606.
- triglyceride (1-16:1, 2-16:1, 3-18:1) + H2O → H+ + oleate + diglyceride (1-16:1, 2-16:1) in the lipid particle. TAG lipase (1-16:1, 2-16:1, 3-18:1), lipid particle (EC 3.1.1.-, 3.1.1.3), encoded by LDH1 or TGL4 or TGL3 or TGL5. PMID 22345606.
- diglyceride (1-16:1, 2-16:1) + H2O → H+ + palmitoleate + 1-monoglyceride (16:1) in the lipid particle. DAG lipase (1-16:1, 2-16:1), lipid particle (EC 3.1.1.3), encoded by ATG15 or TGL3. PMID 22345606.
- palmitoyl-CoA + diglyceride (1-16:1, 2-18:1) → CoA + triglyceride (1-16:1, 2-18:1, 3-16:0) in the lipid particle. diacylglycerol acyltransferase (1-16:1, 2-18:1, 3-16:0), lipid particle (EC 2.3.1.20, 2.3.1.22), encoded by DGA1. PMID 22345606.
- triglyceride (1-16:1, 2-18:1, 3-16:0) + H2O → H+ + palmitate + diglyceride (1-16:1, 2-18:1) in the lipid particle. TAG lipase (1-16:1, 2-18:1, 3-16:0), lipid particle (EC 3.1.1.-, 3.1.1.3), encoded by LDH1 or TGL4 or TGL3 or TGL5. PMID 22345606.
- palmitoleoyl-CoA(4-) + diglyceride (1-16:1, 2-18:1) → CoA + triglyceride (1-16:1, 2-18:1, 3-16:1) in the lipid particle. diacylglycerol acyltransferase (1-16:1, 2-18:1, 3-16:1), lipid particle (EC 2.3.1.20, 2.3.1.22), encoded by DGA1. PMID 22345606.
- triglyceride (1-16:1, 2-18:1, 3-16:1) + H2O → H+ + palmitoleate + diglyceride (1-16:1, 2-18:1) in the lipid particle. TAG lipase (1-16:1, 2-18:1, 3-16:1), lipid particle (EC 3.1.1.-, 3.1.1.3), encoded by LDH1 or TGL4 or TGL3 or TGL5. PMID 22345606.
- stearoyl-CoA + diglyceride (1-16:1, 2-18:1) → CoA + triglyceride (1-16:1, 2-18:1, 3-18:0) in the lipid particle. diacylglycerol acyltransferase (1-16:1, 2-18:1, 3-18:0), lipid particle (EC 2.3.1.20, 2.3.1.22), encoded by DGA1. PMID 22345606.
- triglyceride (1-16:1, 2-18:1, 3-18:0) + H2O → H+ + stearate + diglyceride (1-16:1, 2-18:1) in the lipid particle. TAG lipase (1-16:1, 2-18:1, 3-18:0), lipid particle (EC 3.1.1.-, 3.1.1.3), encoded by LDH1 or TGL4 or TGL3 or TGL5. PMID 22345606.
- oleoyl-CoA + diglyceride (1-16:1, 2-18:1) → CoA + triglyceride (1-16:1, 2-18:1, 3-18:1) in the lipid particle. diacylglycerol acyltransferase (1-16:1, 2-18:1, 3-18:1), lipid particle (EC 2.3.1.20, 2.3.1.22), encoded by DGA1. PMID 22345606.
- triglyceride (1-16:1, 2-18:1, 3-18:1) + H2O → H+ + oleate + diglyceride (1-16:1, 2-18:1) in the lipid particle. TAG lipase (1-16:1, 2-18:1, 3-18:1), lipid particle (EC 3.1.1.-, 3.1.1.3), encoded by LDH1 or TGL4 or TGL3 or TGL5. PMID 22345606.
- diglyceride (1-16:1, 2-18:1) + H2O → H+ + oleate + 1-monoglyceride (16:1) in the lipid particle. DAG lipase (1-16:1, 2-18:1), lipid particle (EC 3.1.1.3), encoded by TGL3. PMID 22345606.
- palmitoyl-CoA + diglyceride (1-18:0, 2-16:1) → CoA + triglyceride (1-18:0, 2-16:1, 3-16:0) in the lipid particle. diacylglycerol acyltransferase (1-18:0, 2-16:1, 3-16:0), lipid particle (EC 2.3.1.20, 2.3.1.22), encoded by DGA1. PMID 22345606.
- triglyceride (1-18:0, 2-16:1, 3-16:0) + H2O → H+ + palmitate + diglyceride (1-18:0, 2-16:1) in the lipid particle. TAG lipase (1-18:0, 2-16:1, 3-16:0), lipid particle (EC 3.1.1.-, 3.1.1.3), encoded by LDH1 or TGL4 or TGL3 or TGL5. PMID 22345606.
- palmitoleoyl-CoA(4-) + diglyceride (1-18:0, 2-16:1) → CoA + triglyceride (1-18:0, 2-16:1, 3-16:1) in the lipid particle. diacylglycerol acyltransferase (1-18:0, 2-16:1, 3-16:1), lipid particle (EC 2.3.1.20, 2.3.1.22), encoded by DGA1. PMID 22345606.
- triglyceride (1-18:0, 2-16:1, 3-16:1) + H2O → H+ + palmitoleate + diglyceride (1-18:0, 2-16:1) in the lipid particle. TAG lipase (1-18:0, 2-16:1, 3-16:1), lipid particle (EC 3.1.1.-, 3.1.1.3), encoded by LDH1 or TGL4 or TGL3 or TGL5. PMID 22345606.
- stearoyl-CoA + diglyceride (1-18:0, 2-16:1) → CoA + triglyceride (1-18:0, 2-16:1, 3-18:0) in the lipid particle. diacylglycerol acyltransferase (1-18:0, 2-16:1, 3-18:0), lipid particle (EC 2.3.1.20, 2.3.1.22), encoded by DGA1. PMID 22345606.
- triglyceride (1-18:0, 2-16:1, 3-18:0) + H2O → H+ + stearate + diglyceride (1-18:0, 2-16:1) in the lipid particle. TAG lipase (1-18:0, 2-16:1, 3-18:0), lipid particle (EC 3.1.1.-, 3.1.1.3), encoded by LDH1 or TGL4 or TGL3 or TGL5. PMID 22345606.
- oleoyl-CoA + diglyceride (1-18:0, 2-16:1) → CoA + triglyceride (1-18:0, 2-16:1, 3-18:1) in the lipid particle. diacylglycerol acyltransferase (1-18:0, 2-16:1, 3-18:1), lipid particle (EC 2.3.1.20, 2.3.1.22), encoded by DGA1. PMID 22345606.
- triglyceride (1-18:0, 2-16:1, 3-18:1) + H2O → H+ + oleate + diglyceride (1-18:0, 2-16:1) in the lipid particle. TAG lipase (1-18:0, 2-16:1, 3-18:1), lipid particle (EC 3.1.1.-, 3.1.1.3), encoded by LDH1 or TGL4 or TGL3 or TGL5. PMID 22345606.
- diglyceride (1-18:0, 2-16:1) + H2O → H+ + palmitoleate + 1-monoglyceride (18:0) in the lipid particle. DAG lipase (1-18:0, 2-16:1), lipid particle (EC 3.1.1.3), encoded by TGL3. PMID 22345606.
- palmitoyl-CoA + diglyceride (1-18:0, 2-18:1) → CoA + triglyceride (1-18:0, 2-18:1, 3-16:0) in the lipid particle. diacylglycerol acyltransferase (1-18:0, 2-18:1, 3-16:0), lipid particle (EC 2.3.1.20, 2.3.1.22), encoded by DGA1. PMID 22345606.
- triglyceride (1-18:0, 2-18:1, 3-16:0) + H2O → H+ + palmitate + diglyceride (1-18:0, 2-18:1) in the lipid particle. TAG lipase (1-18:0, 2-18:1, 3-16:0), lipid particle (EC 3.1.1.-, 3.1.1.3), encoded by LDH1 or TGL4 or TGL3 or TGL5. PMID 22345606.
- palmitoleoyl-CoA(4-) + diglyceride (1-18:0, 2-18:1) → CoA + triglyceride (1-18:0, 2-18:1, 3-16:1) in the lipid particle. diacylglycerol acyltransferase (1-18:0, 2-18:1, 3-16:1), lipid particle (EC 2.3.1.20, 2.3.1.22), encoded by DGA1. PMID 22345606.
- triglyceride (1-18:0, 2-18:1, 3-16:1) + H2O → H+ + palmitoleate + diglyceride (1-18:0, 2-18:1) in the lipid particle. TAG lipase (1-18:0, 2-18:1, 3-16:1), lipid particle (EC 3.1.1.-, 3.1.1.3), encoded by LDH1 or TGL4 or TGL3 or TGL5. PMID 22345606.
- stearoyl-CoA + diglyceride (1-18:0, 2-18:1) → CoA + triglyceride (1-18:0, 2-18:1, 3-18:0) in the lipid particle. diacylglycerol acyltransferase (1-18:0, 2-18:1, 3-18:0), lipid particle (EC 2.3.1.20, 2.3.1.22), encoded by DGA1. PMID 22345606.
- triglyceride (1-18:0, 2-18:1, 3-18:0) + H2O → H+ + stearate + diglyceride (1-18:0, 2-18:1) in the lipid particle. TAG lipase (1-18:0, 2-18:1, 3-18:0), lipid particle (EC 3.1.1.-, 3.1.1.3), encoded by LDH1 or TGL4 or TGL3 or TGL5. PMID 22345606.
- oleoyl-CoA + diglyceride (1-18:0, 2-18:1) → CoA + triglyceride (1-18:0, 2-18:1, 3-18:1) in the lipid particle. diacylglycerol acyltransferase (1-18:0, 2-18:1, 3-18:1), lipid particle (EC 2.3.1.20, 2.3.1.22), encoded by DGA1. PMID 22345606.
- triglyceride (1-18:0, 2-18:1, 3-18:1) + H2O → H+ + oleate + diglyceride (1-18:0, 2-18:1) in the lipid particle. TAG lipase (1-18:0, 2-18:1, 3-18:1), lipid particle (EC 3.1.1.-, 3.1.1.3), encoded by LDH1 or TGL4 or TGL3 or TGL5. PMID 22345606.
- diglyceride (1-18:0, 2-18:1) + H2O → H+ + oleate + 1-monoglyceride (18:0) in the lipid particle. DAG lipase (1-18:0, 2-18:1), lipid particle (EC 3.1.1.3), encoded by TGL3. PMID 22345606.
- palmitoyl-CoA + diglyceride (1-18:1, 2-16:1) → CoA + triglyceride (1-18:1, 2-16:1, 3-16:0) in the lipid particle. diacylglycerol acyltransferase (1-18:1, 2-16:1, 3-16:0), lipid particle (EC 2.3.1.20, 2.3.1.22), encoded by DGA1. PMID 22345606.
- triglyceride (1-18:1, 2-16:1, 3-16:0) + H2O → H+ + palmitate + diglyceride (1-18:1, 2-16:1) in the lipid particle. TAG lipase (1-18:1, 2-16:1, 3-16:0), lipid particle (EC 3.1.1.-, 3.1.1.3), encoded by LDH1 or TGL4 or TGL3 or TGL5. PMID 22345606.
- palmitoleoyl-CoA(4-) + diglyceride (1-18:1, 2-16:1) → CoA + triglyceride (1-18:1, 2-16:1, 3-16:1) in the lipid particle. diacylglycerol acyltransferase (1-18:1, 2-16:1, 3-16:1), lipid particle (EC 2.3.1.20, 2.3.1.22), encoded by DGA1. PMID 22345606.
- triglyceride (1-18:1, 2-16:1, 3-16:1) + H2O → H+ + palmitoleate + diglyceride (1-18:1, 2-16:1) in the lipid particle. TAG lipase (1-18:1, 2-16:1, 3-16:1), lipid particle (EC 3.1.1.-, 3.1.1.3), encoded by LDH1 or TGL4 or TGL3 or TGL5. PMID 22345606.
- stearoyl-CoA + diglyceride (1-18:1, 2-16:1) → CoA + triglyceride (1-18:1, 2-16:1, 3-18:0) in the lipid particle. diacylglycerol acyltransferase (1-18:1, 2-16:1, 3-18:0), lipid particle (EC 2.3.1.20, 2.3.1.22), encoded by DGA1. PMID 22345606.
- triglyceride (1-18:1, 2-16:1, 3-18:0) + H2O → H+ + stearate + diglyceride (1-18:1, 2-16:1) in the lipid particle. TAG lipase (1-18:1, 2-16:1, 3-18:0), lipid particle (EC 3.1.1.-, 3.1.1.3), encoded by LDH1 or TGL4 or TGL3 or TGL5. PMID 22345606.
- oleoyl-CoA + diglyceride (1-18:1, 2-16:1) → CoA + triglyceride (1-18:1, 2-16:1, 3-18:1) in the lipid particle. diacylglycerol acyltransferase (1-18:1, 2-16:1, 3-18:1), lipid particle (EC 2.3.1.20, 2.3.1.22), encoded by DGA1. PMID 22345606.
- triglyceride (1-18:1, 2-16:1, 3-18:1) + H2O → H+ + oleate + diglyceride (1-18:1, 2-16:1) in the lipid particle. TAG lipase (1-18:1, 2-16:1, 3-18:1), lipid particle (EC 3.1.1.-, 3.1.1.3), encoded by LDH1 or TGL4 or TGL3 or TGL5. PMID 22345606.
- diglyceride (1-18:1, 2-16:1) + H2O → H+ + palmitoleate + 1-monoglyceride (18:1) in the lipid particle. DAG lipase (1-18:1, 2-16:1), lipid particle (EC 3.1.1.3), encoded by TGL3. PMID 22345606.
- palmitoyl-CoA + diglyceride (1-18:1, 2-18:1) → CoA + triglyceride (1-18:1, 2-18:1, 3-16:0) in the lipid particle. diacylglycerol acyltransferase (1-18:1, 2-18:1, 3-16:0), lipid particle (EC 2.3.1.20, 2.3.1.22), encoded by DGA1. PMID 22345606.
- triglyceride (1-18:1, 2-18:1, 3-16:0) + H2O → H+ + palmitate + diglyceride (1-18:1, 2-18:1) in the lipid particle. TAG lipase (1-18:1, 2-18:1, 3-16:0), lipid particle (EC 3.1.1.-, 3.1.1.3), encoded by LDH1 or TGL4 or TGL3 or TGL5. PMID 22345606.
- palmitoleoyl-CoA(4-) + diglyceride (1-18:1, 2-18:1) → CoA + triglyceride (1-18:1, 2-18:1, 3-16:1) in the lipid particle. diacylglycerol acyltransferase (1-18:1, 2-18:1, 3-16:1), lipid particle (EC 2.3.1.20, 2.3.1.22), encoded by DGA1. PMID 22345606.
- triglyceride (1-18:1, 2-18:1, 3-16:1) + H2O → H+ + palmitoleate + diglyceride (1-18:1, 2-18:1) in the lipid particle. TAG lipase (1-18:1, 2-18:1, 3-16:1), lipid particle (EC 3.1.1.-, 3.1.1.3), encoded by LDH1 or TGL4 or TGL3 or TGL5. PMID 22345606.
- stearoyl-CoA + diglyceride (1-18:1, 2-18:1) → CoA + triglyceride (1-18:1, 2-18:1, 3-18:0) in the lipid particle. diacylglycerol acyltransferase (1-18:1, 2-18:1, 3-18:0), lipid particle (EC 2.3.1.20, 2.3.1.22), encoded by DGA1. PMID 22345606.
- triglyceride (1-18:1, 2-18:1, 3-18:0) + H2O → H+ + stearate + diglyceride (1-18:1, 2-18:1) in the lipid particle. TAG lipase (1-18:1, 2-18:1, 3-18:0), lipid particle (EC 3.1.1.-, 3.1.1.3), encoded by LDH1 or TGL4 or TGL3 or TGL5. PMID 22345606.
- oleoyl-CoA + diglyceride (1-18:1, 2-18:1) → CoA + triglyceride (1-18:1, 2-18:1, 3-18:1) in the lipid particle. diacylglycerol acyltransferase (1-18:1, 2-18:1, 3-18:1), lipid particle (EC 2.3.1.20, 2.3.1.22), encoded by DGA1. PMID 22345606.
- triglyceride (1-18:1, 2-18:1, 3-18:1) + H2O → H+ + oleate + diglyceride (1-18:1, 2-18:1) in the lipid particle. TAG lipase (1-18:1, 2-18:1, 3-18:1), lipid particle (EC 3.1.1.-, 3.1.1.3), encoded by LDH1 or TGL4 or TGL3 or TGL5. PMID 22345606.
- diglyceride (1-18:1, 2-18:1) + H2O → H+ + oleate + 1-monoglyceride (18:1) in the lipid particle. DAG lipase (1-18:1, 2-18:1), lipid particle (EC 3.1.1.3), encoded by TGL3. PMID 22345606.